L-lysine degradation I in an organism or community that the file does not name
Subsystem of CC (cumbof/muODE), a genome-scale metabolic model of an organism or community that the file does not name. It holds 7 reactions and 4 genes.

reaction | equation | compartment | EC | gene rule | PMID
3-aminopropanal:NAD+ oxidoreductase | 2 H+ + NADH + beta-Alanine ⇌ H2O + NAD + 3-Aminopropanal | cytosol | 1.2.1.3 | CP102277_1_1872 or CP102277_1_2266 | -
putrescine:2-oxoglutarate aminotransferase | 2-Oxoglutarate + Putrescine → L-Glutamate + 4-Aminobutanal | cytosol | 2.6.1.82 | CP102277_1_1214 or CP102277_1_2076 | -
5-Aminopentanoate:2-oxoglutarate aminotransferase | 2-Oxoglutarate + 5-Aminopentanoate ⇌ L-Glutamate + 5-Oxopentanoate | cytosol | 2.6.1.48 | CP102277_1_2076 | -
glutarate-semialdehyde:NAD+ oxidoreductase | H2O + NAD + 5-Oxopentanoate ⇌ 2 H+ + NADH + Glutarate | cytosol | 1.2.1.20 | CP102277_1_2266 | -
4-aminobutanal:NAD+ 1-oxidoreductase | H2O + NAD + 4-Aminobutanal → 2 H+ + NADH + GABA | cytosol | 1.2.1.3 | CP102277_1_1872 or CP102277_1_2266 | -
rxn05118 | 4-Aminobutanal ⇌ H2O + 1-Pyrroline | cytosol | 2.6.1.82 | CP102277_1_1214 or CP102277_1_2076 | -
1-pyrroline dehydrogenase | 2 H2O + NAD + 1-Pyrroline → 2 H+ + NADH + GABA | cytosol | 1.2.1.19 | CP102277_1_2266 | -

Genes: CP102277_1_1872, CP102277_1_2266, CP102277_1_1214, CP102277_1_2076